One subsystem of blankName (saracardoso/Metabolic_Models), a genome-scale metabolic model of Homo sapiens: 62 reactions and 71 genes.

reaction | equation | compartment | EC | gene rule | PMID
MAR02029 | 2 H+ + O2 + testosterone -> 19-hydroxytestosterone + H2O | cytosol | 1.14.14.1 | CYP3A43 or CYP2D6 or CYP3A5 or CYP2C18 or CYP2E1 or CYP2J2 or CYP19A1 or CYP1B1 or CYP2C9 or CYP2C8 or CYP1A1 or CYP1A2 or CYP4B1 or CYP2U1 or CYP3A4 or CYP3A7 or CYP2C19 or CYP2S1 or CYP4F11 or CYP4Z1 or CYP4F12 or CYP4X1 or CYP4F8 or CYP2B6 or CYP2F1 or CYP2A13 or CYP2A7 or CYP2A6 or CYP3A7-CYP3A51P | -
MAR02030 | 19-hydroxytestosterone + 2 H+ + O2 -> 19-oxo-testosterone + 2 H2O | cytosol | 1.14.14.1 | CYP3A43 or CYP2D6 or CYP3A5 or CYP2C18 or CYP2E1 or CYP2J2 or CYP19A1 or CYP1B1 or CYP2C9 or CYP2C8 or CYP1A1 or CYP1A2 or CYP4B1 or CYP2U1 or CYP3A4 or CYP3A7 or CYP2C19 or CYP2S1 or CYP4F11 or CYP4Z1 or CYP4F12 or CYP4X1 or CYP4F8 or CYP2B6 or CYP2F1 or CYP2A13 or CYP2A7 or CYP2A6 or CYP3A7-CYP3A51P | -
MAR02031 | 19-oxo-testosterone + NADPH + O2 -> estradiol-17beta + formate + H2O + NADP+ | cytosol | 1.14.14.1 | CYP3A43 or CYP2D6 or CYP3A5 or CYP2C18 or CYP2E1 or CYP2J2 or CYP19A1 or CYP1B1 or CYP2C9 or CYP2C8 or CYP1A1 or CYP1A2 or CYP4B1 or CYP2U1 or CYP3A4 or CYP3A7 or CYP2C19 or CYP2S1 or CYP4F11 or CYP4Z1 or CYP4F12 or CYP4X1 or CYP4F8 or CYP2B6 or CYP2F1 or CYP2A13 or CYP2A7 or CYP2A6 or CYP3A7-CYP3A51P | -
MAR02042 | estradiol-17beta + H+ + NADPH + O2 -> 2-hydroxyestradiol-17beta + H2O + NADP+ | cytosol | 1.14.14.1 | CYP3A43 or CYP2D6 or CYP3A5 or CYP2C18 or CYP2E1 or CYP2J2 or CYP19A1 or CYP1B1 or CYP2C9 or CYP2C8 or CYP1A1 or CYP1A2 or CYP4B1 or CYP2U1 or CYP3A4 or CYP3A7 or CYP2C19 or CYP2S1 or CYP4F11 or CYP4Z1 or CYP4F12 or CYP4X1 or CYP4F8 or CYP2B6 or CYP2F1 or CYP2A13 or CYP2A7 or CYP2A6 | 9380738
MAR02044 | 2-hydroxy-3-methoxy-17beta-estradiol + H+ + SAH <-> 2-hydroxyestradiol-17beta + SAM | cytosol | 2.1.1.6 | COMT or LRRC51 or TOMT | 9380738, 11559542, 9380738, 11559542, 11559542, 9380738, 9380738, 11559542
MAR02045 | 2-hydroxyestradiol-17beta + SAM <-> 2-methoxyestradiol-17beta + H+ + SAH | cytosol | 2.1.1.6 | COMT or LRRC51 or TOMT | 11559542
MAR02099 | 17beta-estradiol-2,3-semiquinone + 2 H2O <-> 2-hydroxyestradiol-17beta + H+ + H2O2 | cytosol | 1.11.1.7, 1.11.1.8, 1.11.2.2 | MPO or TPO or PRDX6 or EPX or LPO | -
MAR02046 | estradiol-17beta + H+ + NADPH + O2 -> 4-hydroxy-17beta-estradiol + H2O + NADP+ | cytosol | 1.14.13.67 | CYP3A4 | 1449532, 9380738, 9380738, 1449532, 1449532, 9380738, 9380738, 1449532
MAR02048 | 4-hydroxy-17beta-estradiol + SAM <-> 4-methoxy-17beta-estradiol + H+ + SAH | cytosol | 2.1.1.6 | COMT or LRRC51 or TOMT | 9380738, 11559542, 11559542, 11559542, 11559542, 9380738, 9380738, 9380738
MAR02088 | 17beta-estradiol-3,4-semiquinone + 2 H2O <-> 4-hydroxy-17beta-estradiol + H2O2 | cytosol | 1.11.1.7, 1.11.1.8, 1.11.2.2 | MPO or TPO or PRDX6 or EPX or LPO | -
MAR02032 | 4-androstene-3,17-dione + 2 H+ + O2 -> 19-hydroxyandrostenedione + H2O | cytosol | 1.14.14.1 | CYP3A43 or CYP2D6 or CYP3A5 or CYP2C18 or CYP2E1 or CYP2J2 or CYP19A1 or CYP1B1 or CYP2C9 or CYP2C8 or CYP1A1 or CYP1A2 or CYP4B1 or CYP2U1 or CYP3A4 or CYP3A7 or CYP2C19 or CYP2S1 or CYP4F11 or CYP4Z1 or CYP4F12 or CYP4X1 or CYP4F8 or CYP2B6 or CYP2F1 or CYP2A13 or CYP2A7 or CYP2A6 or CYP3A7-CYP3A51P | -
MAR02033 | 19-hydroxyandrostenedione + 2 H+ + O2 -> 19-oxoandrostenedione + 2 H2O | cytosol | 1.14.14.1 | CYP3A43 or CYP2D6 or CYP3A5 or CYP2C18 or CYP2E1 or CYP2J2 or CYP19A1 or CYP1B1 or CYP2C9 or CYP2C8 or CYP1A1 or CYP1A2 or CYP4B1 or CYP2U1 or CYP3A4 or CYP3A7 or CYP2C19 or CYP2S1 or CYP4F11 or CYP4Z1 or CYP4F12 or CYP4X1 or CYP4F8 or CYP2B6 or CYP2F1 or CYP2A13 or CYP2A7 or CYP2A6 or CYP3A7-CYP3A51P | -
MAR02034 | 19-oxoandrostenedione + NADPH + O2 -> estrone + formate + H2O + NADP+ | cytosol | 1.14.14.1 | CYP3A43 or CYP2D6 or CYP3A5 or CYP2C18 or CYP2E1 or CYP2J2 or CYP19A1 or CYP1B1 or CYP2C9 or CYP2C8 or CYP1A1 or CYP1A2 or CYP4B1 or CYP2U1 or CYP3A4 or CYP3A7 or CYP2C19 or CYP2S1 or CYP4F11 or CYP4Z1 or CYP4F12 or CYP4X1 or CYP4F8 or CYP2B6 or CYP2F1 or CYP2A13 or CYP2A7 or CYP2A6 or CYP3A7-CYP3A51P | -
MAR02036 | estrone + H+ + NADPH -> estradiol-17beta + NADP+ | cytosol | 1.1.1.62 | HSD17B6 or HSD17B2 or HSD17B1 or HSD17B7 or HSD17B12 or HSD17B11 or HSD17B8 | 19027824 Closed in the default model.
MAR02037 | estrone + PAPS -> estrone 3-sulfate + H+ + PAP | cytosol | 2.8.2.4 | SULT1E1 or SULT1A1 or SULT1A3 | -
MAR02038 | estrone 3-sulfate + H2O -> estrone + H+ + sulfate | cytosol | 3.1.6.1, 3.1.6.2 | ARSD or STS or ARSL | - Closed in the default model.
MAR02049 | estrone + H+ + NADPH + O2 -> 4-hydroxyestrone + H2O + NADP+ | cytosol | 1.14.13.67 | CYP3A4 | 9380738, 1449532, 9380738, 9380738, 9380738, 1449532, 1449532, 1449532
MAR02052 | 4-hydroxyestrone + SAM <-> 4-methoxyestrone + H+ + SAH | cytosol | 2.1.1.6 | COMT or LRRC51 or TOMT | 9380738, 11559542, 11559542, 11559542, 9380738, 11559542, 9380738, 9380738
MAR02076 | 4-hydroxyestrone + H+ + H2O2 <-> estrone-3,4-semiquinone + 2 H2O | cytosol | 1.11.1.7, 1.11.1.8, 1.11.2.2 | MPO or TPO or PRDX6 or EPX or LPO | -
MAR02079 | estrone-3,4-semiquinone + O2 -> estrone-3,4-quinone + H+ + O2- | cytosol | - | - | 9380738, 9380738, 9380738
MAR02083 | 4-hydroxyestrone-2-S-glutathione <-> estrone-3,4-quinone + GSH | cytosol | 2.5.1.18 | MGST1 or GSTO2 or GSTP1 or MGST2 or GSTT2 or GSTZ1 or GSTT2B or GSTM1 or GSTM5 or GSTM3 or MGST3 or GSTO1 or HPGDS or GSTM4 or GSTA4 or GSTA3 or GSTA5 or GSTK1 or GSTM2 or GSTA1 or GSTA2 | 9380738, 12119004, 12119004, 12119004, 9380738, 12119004, 9380738, 9380738
MAR02068 | 2-hydroxyestrone-1-S-glutathione <-> estrone-2,3-quinone + GSH | cytosol | 2.5.1.18 | MGST1 or GSTO2 or GSTP1 or MGST2 or GSTT2 or GSTZ1 or GSTT2B or GSTM1 or GSTM5 or GSTM3 or MGST3 or GSTO1 or HPGDS or GSTM4 or GSTA4 or GSTA3 or GSTA5 or GSTK1 or GSTM2 or GSTA1 or GSTA2 | 9380738, 12119004, 12119004, 12119004, 12119004, 9380738, 9380738, 9380738
MAR02072 | 2-hydroxyestrone-4-S-glutathione <-> estrone-2,3-quinone + GSH | cytosol | 2.5.1.18 | MGST1 or GSTO2 or GSTP1 or MGST2 or GSTT2 or GSTZ1 or GSTT2B or GSTM1 or GSTM5 or GSTM3 or MGST3 or GSTO1 or HPGDS or GSTM4 or GSTA4 or GSTA3 or GSTA5 or GSTK1 or GSTM2 or GSTA1 or GSTA2 | 9380738
MAR02095 | 17beta-estradiol-3,4-quinone + GSH <-> 4-hydroxy-17beta-estradiol-2-S-glutathione | cytosol | 2.5.1.18 | MGST1 or GSTO2 or GSTP1 or MGST2 or GSTT2 or GSTZ1 or GSTT2B or GSTM1 or GSTM5 or GSTM3 or MGST3 or GSTO1 or HPGDS or GSTM4 or GSTA4 or GSTA3 or GSTA5 or GSTK1 or GSTM2 or GSTA1 or GSTA2 | 12119004, 9380738, 9380738, 12119004, 9380738, 12119004, 9380738, 12119004
MAR02106 | 17beta-estradiol-2,3-quinone + GSH <-> 2-hydroxy-17beta-estradiol-4-S-glutathione | cytosol | 2.5.1.18 | MGST1 or GSTO2 or GSTP1 or MGST2 or GSTT2 or GSTZ1 or GSTT2B or GSTM1 or GSTM5 or GSTM3 or MGST3 or GSTO1 or HPGDS or GSTM4 or GSTA4 or GSTA3 or GSTA5 or GSTK1 or GSTM2 or GSTA1 or GSTA2 | 9705753
MAR02110 | 17beta-estradiol-2,3-quinone + GSH <-> 2-hydroxy-17beta-estradiol-1-S-glutathione | cytosol | 2.5.1.18 | MGST1 or GSTO2 or GSTP1 or MGST2 or GSTT2 or GSTZ1 or GSTT2B or GSTM1 or GSTM5 or GSTM3 or MGST3 or GSTO1 or HPGDS or GSTM4 or GSTA4 or GSTA3 or GSTA5 or GSTK1 or GSTM2 or GSTA1 or GSTA2 | 9380738
MAR02053 | estrone + H+ + NADPH + O2 -> 16alpha-hydroxyestrone + H2O + NADP+ | cytosol | 1.14.14.1 | CYP3A43 or CYP2D6 or CYP3A5 or CYP2C18 or CYP2E1 or CYP2J2 or CYP19A1 or CYP1B1 or CYP2C9 or CYP2C8 or CYP1A1 or CYP1A2 or CYP4B1 or CYP2U1 or CYP3A4 or CYP3A7 or CYP2C19 or CYP2S1 or CYP4F11 or CYP4Z1 or CYP4F12 or CYP4X1 or CYP4F8 or CYP2B6 or CYP2F1 or CYP2A13 or CYP2A7 or CYP2A6 | 12038704, 10337002
MAR02055 | estrone + H+ + NADPH + O2 -> 2-hydroxyestrone + H2O + NADP+ | cytosol | 1.14.13.67 | CYP3A4 | 9380738, 1449532, 9380738, 1449532, 9380738, 1449532, 9380738, 1449532
MAR02058 | 2-hydroxyestrone + SAM <-> 2-methoxyestrone + H+ + SAH | cytosol | 2.1.1.6 | COMT or LRRC51 or TOMT | 11559542, 9380738, 11559542, 9380738, 9380738, 11559542, 11559542, 9380738
MAR02060 | 2-hydroxy-3-methoxyestrone + H+ + SAH <-> 2-hydroxyestrone + SAM | cytosol | 2.1.1.6 | COMT or LRRC51 or TOMT | 9380738, 9380738, 11559542, 11559542, 9380738, 9380738, 11559542, 11559542
MAR02061 | 2-hydroxyestrone + H+ + H2O2 <-> estrone-2,3-semiquinone + 2 H2O | cytosol | 1.11.1.7, 1.11.1.8, 1.11.2.2 | MPO or TPO or PRDX6 or EPX or LPO | -
MAR02064 | estrone-2,3-semiquinone + O2 -> estrone-2,3-quinone + H+ + O2- | cytosol | - | - | 9380738, 9380738, 9380738
MAR02043 | estradiol-17beta + H+ + NADPH + O2 -> 2-hydroxyestradiol-17beta + H2O + NADP+ | endoplasmic reticulum | 1.14.14.1 | CYP3A43 or CYP2D6 or CYP3A5 or CYP2C18 or CYP2E1 or CYP2J2 or CYP19A1 or CYP1B1 or CYP2C9 or CYP2C8 or CYP1A1 or CYP1A2 or CYP4B1 or CYP2U1 or CYP3A4 or CYP3A7 or CYP2C19 or CYP2S1 or CYP4F11 or CYP4Z1 or CYP4F12 or CYP4X1 or CYP4F8 or CYP2B6 or CYP2F1 or CYP2A13 or CYP2A7 or CYP2A6 | 9380738
MAR02047 | estradiol-17beta + H+ + NADPH + O2 -> 4-hydroxy-17beta-estradiol + H2O + NADP+ | endoplasmic reticulum | 1.14.13.67 | CYP3A4 | 1449532, 9380738, 9380738, 1449532, 1449532, 9380738, 9380738, 1449532 Closed in the default model.
MAR02051 | estrone + H+ + NADPH + O2 -> 4-hydroxyestrone + H2O + NADP+ | endoplasmic reticulum | 1.14.13.67 | CYP3A4 | 9380738, 1449532, 9380738, 9380738, 9380738, 1449532, 1449532, 1449532
MAR02078 | 4-hydroxyestrone + H+ + H2O2 <-> estrone-3,4-semiquinone + 2 H2O | endoplasmic reticulum | 1.11.1.7, 1.11.1.8, 1.11.2.2 | MPO or TPO or PRDX6 or EPX or LPO | -
MAR02054 | estrone + H+ + NADPH + O2 -> 16alpha-hydroxyestrone + H2O + NADP+ | endoplasmic reticulum | 1.14.14.1 | CYP3A43 or CYP2D6 or CYP3A5 or CYP2C18 or CYP2E1 or CYP2J2 or CYP19A1 or CYP1B1 or CYP2C9 or CYP2C8 or CYP1A1 or CYP1A2 or CYP4B1 or CYP2U1 or CYP3A4 or CYP3A7 or CYP2C19 or CYP2S1 or CYP4F11 or CYP4Z1 or CYP4F12 or CYP4X1 or CYP4F8 or CYP2B6 or CYP2F1 or CYP2A13 or CYP2A7 or CYP2A6 | 12038704, 10337002
MAR02057 | estrone + H+ + NADPH + O2 -> 2-hydroxyestrone + H2O + NADP+ | endoplasmic reticulum | 1.14.13.67 | CYP3A4 | 9380738, 1449532, 9380738, 1449532, 9380738, 1449532, 9380738, 1449532
MAR02059 | 2-hydroxyestrone + SAM <-> 2-methoxyestrone + H+ + SAH | endoplasmic reticulum | 2.1.1.6 | COMT or LRRC51 or TOMT | 11559542, 9380738, 11559542, 9380738, 9380738, 11559542, 11559542, 9380738
MAR02063 | 2-hydroxyestrone + H+ + H2O2 <-> estrone-2,3-semiquinone + 2 H2O | endoplasmic reticulum | 1.11.1.7, 1.11.1.8, 1.11.2.2 | MPO or TPO or PRDX6 or EPX or LPO | -
MAR02069 | 2-hydroxyestrone-1-S-glutathione <-> estrone-2,3-quinone + GSH | mitochondria | 2.5.1.18 | MGST1 or GSTO2 or GSTP1 or MGST2 or GSTT2 or GSTZ1 or GSTT2B or GSTM1 or GSTM5 or GSTM3 or MGST3 or GSTO1 or HPGDS or GSTM4 or GSTA4 or GSTA3 or GSTA5 or GSTK1 or GSTM2 or GSTA1 or GSTA2 | 9380738, 12119004, 12119004, 12119004, 12119004, 9380738, 9380738, 9380738
MAR02073 | 2-hydroxyestrone-4-S-glutathione <-> estrone-2,3-quinone + GSH | mitochondria | 2.5.1.18 | MGST1 or GSTO2 or GSTP1 or MGST2 or GSTT2 or GSTZ1 or GSTT2B or GSTM1 or GSTM5 or GSTM3 or MGST3 or GSTO1 or HPGDS or GSTM4 or GSTA4 or GSTA3 or GSTA5 or GSTK1 or GSTM2 or GSTA1 or GSTA2 | 9380738
MAR02084 | 4-hydroxyestrone-2-S-glutathione <-> estrone-3,4-quinone + GSH | mitochondria | 2.5.1.18 | MGST1 or GSTO2 or GSTP1 or MGST2 or GSTT2 or GSTZ1 or GSTT2B or GSTM1 or GSTM5 or GSTM3 or MGST3 or GSTO1 or HPGDS or GSTM4 or GSTA4 or GSTA3 or GSTA5 or GSTK1 or GSTM2 or GSTA1 or GSTA2 | 9380738, 12119004, 12119004, 12119004, 9380738, 12119004, 9380738, 9380738
MAR02096 | 17beta-estradiol-3,4-quinone + GSH <-> 4-hydroxy-17beta-estradiol-2-S-glutathione | mitochondria | 2.5.1.18 | MGST1 or GSTO2 or GSTP1 or MGST2 or GSTT2 or GSTZ1 or GSTT2B or GSTM1 or GSTM5 or GSTM3 or MGST3 or GSTO1 or HPGDS or GSTM4 or GSTA4 or GSTA3 or GSTA5 or GSTK1 or GSTM2 or GSTA1 or GSTA2 | 12119004, 9380738, 9380738, 12119004, 9380738, 12119004, 9380738, 12119004
MAR02107 | 17beta-estradiol-2,3-quinone + GSH <-> 2-hydroxy-17beta-estradiol-4-S-glutathione | mitochondria | 2.5.1.18 | MGST1 or GSTO2 or GSTP1 or MGST2 or GSTT2 or GSTZ1 or GSTT2B or GSTM1 or GSTM5 or GSTM3 or MGST3 or GSTO1 or HPGDS or GSTM4 or GSTA4 or GSTA3 or GSTA5 or GSTK1 or GSTM2 or GSTA1 or GSTA2 | 9705753
MAR02111 | 17beta-estradiol-2,3-quinone + GSH <-> 2-hydroxy-17beta-estradiol-1-S-glutathione | mitochondria | 2.5.1.18 | MGST1 or GSTO2 or GSTP1 or MGST2 or GSTT2 or GSTZ1 or GSTT2B or GSTM1 or GSTM5 or GSTM3 or MGST3 or GSTO1 or HPGDS or GSTM4 or GSTA4 or GSTA3 or GSTA5 or GSTK1 or GSTM2 or GSTA1 or GSTA2 | 9380738
MAR02070 | 2-hydroxyestrone-1-S-glutathione <-> estrone-2,3-quinone + GSH | endoplasmic reticulum | 2.5.1.18 | MGST1 or GSTO2 or GSTP1 or MGST2 or GSTT2 or GSTZ1 or GSTT2B or GSTM1 or GSTM5 or GSTM3 or MGST3 or GSTO1 or HPGDS or GSTM4 or GSTA4 or GSTA3 or GSTA5 or GSTK1 or GSTM2 or GSTA1 or GSTA2 | 9380738, 12119004, 12119004, 12119004, 12119004, 9380738, 9380738, 9380738
MAR02074 | 2-hydroxyestrone-4-S-glutathione <-> estrone-2,3-quinone + GSH | endoplasmic reticulum | 2.5.1.18 | MGST1 or GSTO2 or GSTP1 or MGST2 or GSTT2 or GSTZ1 or GSTT2B or GSTM1 or GSTM5 or GSTM3 or MGST3 or GSTO1 or HPGDS or GSTM4 or GSTA4 or GSTA3 or GSTA5 or GSTK1 or GSTM2 or GSTA1 or GSTA2 | 9380738
MAR02085 | 4-hydroxyestrone-2-S-glutathione <-> estrone-3,4-quinone + GSH | endoplasmic reticulum | 2.5.1.18 | MGST1 or GSTO2 or GSTP1 or MGST2 or GSTT2 or GSTZ1 or GSTT2B or GSTM1 or GSTM5 or GSTM3 or MGST3 or GSTO1 or HPGDS or GSTM4 or GSTA4 or GSTA3 or GSTA5 or GSTK1 or GSTM2 or GSTA1 or GSTA2 | 9380738, 12119004, 12119004, 12119004, 9380738, 12119004, 9380738, 9380738
MAR02097 | 17beta-estradiol-3,4-quinone + GSH <-> 4-hydroxy-17beta-estradiol-2-S-glutathione | endoplasmic reticulum | 2.5.1.18 | MGST1 or GSTO2 or GSTP1 or MGST2 or GSTT2 or GSTZ1 or GSTT2B or GSTM1 or GSTM5 or GSTM3 or MGST3 or GSTO1 or HPGDS or GSTM4 or GSTA4 or GSTA3 or GSTA5 or GSTK1 or GSTM2 or GSTA1 or GSTA2 | 12119004, 9380738, 9380738, 12119004, 9380738, 12119004, 9380738, 12119004
MAR02108 | 17beta-estradiol-2,3-quinone + GSH <-> 2-hydroxy-17beta-estradiol-4-S-glutathione | endoplasmic reticulum | 2.5.1.18 | MGST1 or GSTO2 or GSTP1 or MGST2 or GSTT2 or GSTZ1 or GSTT2B or GSTM1 or GSTM5 or GSTM3 or MGST3 or GSTO1 or HPGDS or GSTM4 or GSTA4 or GSTA3 or GSTA5 or GSTK1 or GSTM2 or GSTA1 or GSTA2 | 9705753
MAR02112 | 17beta-estradiol-2,3-quinone + GSH <-> 2-hydroxy-17beta-estradiol-1-S-glutathione | endoplasmic reticulum | 2.5.1.18 | MGST1 or GSTO2 or GSTP1 or MGST2 or GSTT2 or GSTZ1 or GSTT2B or GSTM1 or GSTM5 or GSTM3 or MGST3 or GSTO1 or HPGDS or GSTM4 or GSTA4 or GSTA3 or GSTA5 or GSTK1 or GSTM2 or GSTA1 or GSTA2 | 9380738
MAR02071 | 2-hydroxyestrone-1-S-glutathione <-> estrone-2,3-quinone + GSH | peroxisome | 2.5.1.18 | MGST1 or GSTO2 or GSTP1 or MGST2 or GSTT2 or GSTZ1 or GSTT2B or GSTM1 or GSTM5 or GSTM3 or MGST3 or GSTO1 or HPGDS or GSTM4 or GSTA4 or GSTA3 or GSTA5 or GSTK1 or GSTM2 or GSTA1 or GSTA2 | 9380738, 12119004, 12119004, 12119004, 12119004, 9380738, 9380738, 9380738
MAR02075 | 2-hydroxyestrone-4-S-glutathione <-> estrone-2,3-quinone + GSH | peroxisome | 2.5.1.18 | MGST1 or GSTO2 or GSTP1 or MGST2 or GSTT2 or GSTZ1 or GSTT2B or GSTM1 or GSTM5 or GSTM3 or MGST3 or GSTO1 or HPGDS or GSTM4 or GSTA4 or GSTA3 or GSTA5 or GSTK1 or GSTM2 or GSTA1 or GSTA2 | 9380738
MAR02086 | 4-hydroxyestrone-2-S-glutathione <-> estrone-3,4-quinone + GSH | peroxisome | 2.5.1.18 | MGST1 or GSTO2 or GSTP1 or MGST2 or GSTT2 or GSTZ1 or GSTT2B or GSTM1 or GSTM5 or GSTM3 or MGST3 or GSTO1 or HPGDS or GSTM4 or GSTA4 or GSTA3 or GSTA5 or GSTK1 or GSTM2 or GSTA1 or GSTA2 | 9380738, 12119004, 12119004, 12119004, 9380738, 12119004, 9380738, 9380738
MAR02098 | 17beta-estradiol-3,4-quinone + GSH <-> 4-hydroxy-17beta-estradiol-2-S-glutathione | peroxisome | 2.5.1.18 | MGST1 or GSTO2 or GSTP1 or MGST2 or GSTT2 or GSTZ1 or GSTT2B or GSTM1 or GSTM5 or GSTM3 or MGST3 or GSTO1 or HPGDS or GSTM4 or GSTA4 or GSTA3 or GSTA5 or GSTK1 or GSTM2 or GSTA1 or GSTA2 | 12119004, 9380738, 9380738, 12119004, 9380738, 12119004, 9380738, 12119004
MAR02109 | 17beta-estradiol-2,3-quinone + GSH <-> 2-hydroxy-17beta-estradiol-4-S-glutathione | peroxisome | 2.5.1.18 | MGST1 or GSTO2 or GSTP1 or MGST2 or GSTT2 or GSTZ1 or GSTT2B or GSTM1 or GSTM5 or GSTM3 or MGST3 or GSTO1 or HPGDS or GSTM4 or GSTA4 or GSTA3 or GSTA5 or GSTK1 or GSTM2 or GSTA1 or GSTA2 | 9705753
MAR02113 | 17beta-estradiol-2,3-quinone + GSH <-> 2-hydroxy-17beta-estradiol-1-S-glutathione | peroxisome | 2.5.1.18 | MGST1 or GSTO2 or GSTP1 or MGST2 or GSTT2 or GSTZ1 or GSTT2B or GSTM1 or GSTM5 or GSTM3 or MGST3 or GSTO1 or HPGDS or GSTM4 or GSTA4 or GSTA3 or GSTA5 or GSTK1 or GSTM2 or GSTA1 or GSTA2 | 9380738
MAR02089 | 17beta-estradiol-3,4-semiquinone + 2 H2O -> 4-hydroxy-17beta-estradiol + H2O2 | lysosome | 1.11.1.7, 1.11.1.8, 1.11.2.2 | MPO or TPO or PRDX6 or EPX or LPO | - Closed in the default model.
MAR02091 | 17beta-estradiol-3,4-semiquinone + O2 -> 17beta-estradiol-3,4-quinone + O2- | cytosol | - | - | 9380738, 9380738, 9380738
MAR02100 | 17beta-estradiol-2,3-semiquinone + 2 H2O <-> 2-hydroxyestradiol-17beta + H+ + H2O2 | lysosome | 1.11.1.7, 1.11.1.8, 1.11.2.2 | MPO or TPO or PRDX6 or EPX or LPO | -
MAR02102 | 17beta-estradiol-2,3-semiquinone + O2 -> 17beta-estradiol-2,3-quinone + H+ + O2- | cytosol | - | - | 9380738, 9380738, 9380738

Genes: CYP3A43, CYP2D6, CYP3A5, CYP2C18, CYP2E1, CYP2J2, CYP19A1, CYP1B1, CYP2C9, CYP2C8, CYP1A1, CYP1A2, CYP4B1, CYP2U1, CYP3A4, CYP3A7, CYP2C19, CYP2S1, CYP4F11, CYP4Z1, CYP4F12, CYP4X1, CYP4F8, CYP2B6, CYP2F1, CYP2A13, CYP2A7, CYP2A6, CYP3A7-CYP3A51P, HSD17B6, HSD17B2, HSD17B1, HSD17B7, HSD17B12, HSD17B11, HSD17B8, SULT1E1, SULT1A1, SULT1A3, ARSD, STS, ARSL, COMT, LRRC51, TOMT, MPO, TPO, PRDX6, EPX, LPO, MGST1, GSTO2, GSTP1, MGST2, GSTT2, GSTZ1, GSTT2B, GSTM1, GSTM5, GSTM3, MGST3, GSTO1, HPGDS, GSTM4, GSTA4, GSTA3, GSTA5, GSTK1, GSTM2, GSTA1, GSTA2

Subsystem: Estrogen metabolism